test (bgruening/galaxytools), a genome-scale metabolic model of an organism or community that the file does not name: subsystems with one or two reactions
The model file names no subsystems; reactions are grouped by the subsystem or pathway that their identifiers have in BiGG, VMH, KEGG or MetaCyc, so a group may be only a fragment of its pathway.

2PG transport
- D-Glycerate 2-phosphate [extracellular space] + H+ [extracellular space] -> D-Glycerate 2-phosphate [cytosol] + H+ [cytosol]. D Glycerate 2 phosphate transport inout via proton symport, no gene assigned.

Murein Recycling
- L-alanine-D-glutamate-meso-2,6-diaminoheptanedioate [periplasm] + ATP [cytosol] + H2O [cytosol] -> L-alanine-D-glutamate-meso-2,6-diaminoheptanedioate [cytosol] + ADP [cytosol] + H+ [cytosol] + Phosphate [cytosol]. Tripeptide (LalaDgluMdap) transport via ABC system (periplasm), no gene assigned.
- L-alanine-D-glutamate-meso-2,6-diaminoheptanedioate + ATP + UDP-N-acetylmuramate -> ADP + H+ + Phosphate + UDP-N-acetylmuramoyl-L-alanyl-D-gamma-glutamyl-meso-2,6-diaminopimelate in the cytosol. UDP-N-acetylmuramate:L-alanyl-gamma-D-glutamyl-meso-diaminopimelate ligase, no gene assigned.

Murein Biosynthesis
- N-Acetyl-D-mannosamine + H2O + Phosphoenolpyruvate <-> N-Acetylneuraminate + Phosphate in the cytosol. N-Acetylneuraminate pyruvate-lyase (EC 2.5.1.56), no gene assigned.

Riboflavin metabolism
- FMN C17H19N4O9P + H2O -> Phosphate + Riboflavin C17H20N4O6 in the cytosol. Acid phosphatase (FMN) (EC 3.1.3.102, 3.1.3.2), no gene assigned.

Amino Acid Metabolism
- H2O + Proline-histidine-glutamine tripeptide -> L-Glutamate + L-Histidine + L-Proline in the cytosol. Aminopeptidase, no gene assigned.
- S-Adenosyl-L-homocysteine + H+ + 5 Methyltetrahydropteroyltri L glutamate C25H36N8O12 <-> S-Adenosyl-L-methionine + Tetrahydropteroyltri L glutamate C24H34N8O12 in the cytosol. 5-methyltetrahydropteroyltriglutamate methyltransferase, no gene assigned.

Purine metabolism
- ATP + Reduced FMN -> DATP + FMN C17H19N4O9P + H2O in the cytosol. ANTDR, no gene assigned.
- Reduced FMN + GTP -> DGTP + FMN C17H19N4O9P + H2O in the cytosol. RNTR2_2, no gene assigned.

Alanine and Aspartate Metabolism
- 2-Oxoglutarate + L-Aspartate <-> L-Glutamate + Oxaloacetate in the cytosol. Aspartate transaminase (EC 2.6.1.1), no gene assigned.

Starch and sucrose metabolism
- Cellobiose + H2O <-> 2 D-Glucose in the cytosol. Beta-glucosidase (EC 3.2.1.21, 3.2.1.74), no gene assigned.

Aromatic Compound degradation
- CoA + 4 H+ + O-Succinylbenzoyl-CoA <-> Benzoyl-CoA + Succinyl-CoA in the cytosol. Benzoylsuccinyl-CoA thiolase, no gene assigned.
- Benzoate + 4 H+ + Succinyl-CoA <-> Benzoyl-CoA + Succinate in the cytosol. Succinyl:benzoate CoA transferase, no gene assigned.

Purine and Pyrimidine Biosynthesis
- ATP + L-Glutamine + H2O + UTP -> ADP + CTP + L-Glutamate + 2 H+ + Phosphate in the cytosol. CTP synthase (glutamine) (EC 6.3.4.2), no gene assigned.

Glycine, serine and threonine metabolism
- Hydrogen sulfide + L-Serine <-> L-Cysteine + H2O in the cytosol. L-cysteine (EC 4.2.1.22, 4.4.1.1), no gene assigned.

Iron uptake and metabolism
- 2 Citrate + Iron (Fe3+) <-> Fe(III)dicitrate in the cytosol. Ferric dicitrate chelation, spontaneous (no gene).
- Iron (Fe3+) + Pyoverdine P putida specific <-> Ferrypyoverdine P putida KT2440 specific in the extracellular space. Ferripyoverdine complex formation  P putida KT2440 specific, spontaneous (no gene).

Cofactor and Prosthetic Group Metabolism
- ATP + Riboflavin C17H20N4O6 -> ADP + FMN C17H19N4O9P + H+ in the cytosol. Riboflavin kinase, no gene assigned.
- ATP + FMN C17H19N4O9P + H+ -> FAD + Diphosphate in the cytosol. FMN adenylyltransferase, no gene assigned.

Glycine and Serine Metabolism
- L-Serine + 5,6,7,8-Tetrahydrofolate <-> Glycine + H2O + 5,10-Methylenetetrahydrofolate in the cytosol. Glycine hydroxymethyltransferase, reversible (EC 2.1.2.1), no gene assigned.

Glutamate metabolism
- L-Glutamate + H2O + NADP+ <-> 2-Oxoglutarate + H+ + NADPH + Ammonium in the cytosol. Glutamate dehydrogenase (NADP) (EC 1.4.1.13, 1.4.1.3, 1.4.1.4), encoded by AAC76244_2.
- 2-Oxoglutarate + L-Glutamine + H+ + NADPH -> 2 L-Glutamate + NADP+ in the cytosol. Glutamate synthase (NADPH) (EC 1.4.1.13), encoded by AAC76244_2.

Photorespiration/Glyoxylate Degredation
- Glyoxylate + H+ + NADH + Ammonium -> Glycine + H2O + NAD+ in the cytosol. Gylcine dehydrogenase (deamidating), no gene assigned.

Butanoate metabolism
- CO2 + H2O <-> H+ + Bicarbonate in the cytosol. HCO3 equilibration reaction (EC 4.2.1.1), spontaneous (no gene).

Energy Metabolism
- Hydrogen [cytosol] + 2 H+ [cytosol] + Menaquinone 8 [cytosol] -> 2 H+ [extracellular space] + Menaquinol 8 [cytosol]. Hydrogenase (menaquinone8: 2 protons), no gene assigned.

Carbohydrates and related molecules
- 2-Methylcitrate <-> Methylisocitrate in the cytosol. Methyl cis aconitase, no gene assigned.

Terpenoid backbone biosynthesis
- CoA + (R)-mevalonate + NAD+ -> 3 H+ + Hydroxymethylglutaryl CoA + NADH in the cytosol. MVNOR, no gene assigned.

Lipid Metabolism
- H2O + NAD+ <-> AMP + NMN + 2 H+ in the cytosol. NAD diphosphatase, peroxisomal, no gene assigned.

Other
- H+ + Ammonia <-> Ammonium in the cytosol. Ammomnium proton dissociation, spontaneous (no gene).

TCA cycle
- 2-Oxoglutarate + CoA + Oxidized ferredoxin -> H+ + CO2 + Reduced ferredoxin + Succinyl-CoA in the cytosol. 2-oxoglutarate synthase (rev) (EC 1.2.7.3), no gene assigned.

Glycolysis
- CoA + FMN C17H19N4O9P + H+ + Pyruvate -> Acetyl-CoA + CO2 + Reduced FMN in the cytosol. PDH2, no gene assigned.

Anaplerotic Reactions
- H2O + Diphosphate -> H+ + 2 Phosphate in the cytosol. Inorganic diphosphatase (EC 3.6.1.1), no gene assigned.

Pyrimidine metabolism
- CTP + Reduced FMN -> DCTP + FMN C17H19N4O9P + H2O in the cytosol. RNTR3_2, no gene assigned.

Redox Metabolism
- 6 Reduced ferredoxin + 8 H+ + Sulfite -> 6 Oxidized ferredoxin + 3 H2O + Hydrogen sulfide in the cytosol. MNXR84814, no gene assigned.

Glycerophospholipid metabolism
- 5 H+ + 3 NADH + Sulfite -> 3 H2O + Hydrogen sulfide + 3 NAD+ in the cytosol. Sulfite reductase, no gene assigned.

MAL transport
- L-Malate [cytosol] + Succinate [extracellular space] <-> L-Malate [extracellular space] + Succinate [cytosol]. SUCMALt, no gene assigned.

Phosphate and sulfur
- 3 H2O + Hydrogen sulfide + 3 NADP+ <-> 5 H+ + 3 NADPH + Sulfite in the cytosol. Sulfite reductase  NADPH2 (EC 1.8.1.2), no gene assigned.

Folate biosynthesis
- Folate + 2 H+ + 2 NADH -> 2 NAD+ + 5,6,7,8-Tetrahydrofolate in the cytosol. 5,6,7,8-Tetrahydrofolate:NAD+ oxidoreductase (EC 1.5.1.3), no gene assigned.

Thiamine metabolism
- ATP + Thiamin -> AMP + H+ + Thiamine diphosphate in the cytosol. Thiamine diphosphokinase (EC 2.7.6.2), no gene assigned.

PEP-dependent transporter
- H2O [cytosol] + Phosphoenolpyruvate [cytosol] + UDP-N-acetyl-3-O-(1-carboxyvinyl)-D-glucosamine [extracellular space] -> 3 H+ [cytosol] + Phosphate [cytosol] + Pyruvate [cytosol] + UDP-N-acetyl-3-O-(1-carboxyvinyl)-D-glucosamine [cytosol]. UACCpts, no gene assigned.

Aminosugar metabolism
- H2O + UDP-N-acetyl-D-glucosamine <-> N-Acetyl-D-mannosamine + H+ + UDP in the cytosol. UDP-N-acetyl-D-glucosamine 2-epimerase (Hydrolysis) (EC 3.2.1.183, 5.1.3.14, 5.1.3.7), no gene assigned.

Amino sugar and nucleotide sugar metabolism
- H+ + NADH + UDP-N-acetyl-3-O-(1-carboxyvinyl)-D-glucosamine -> NAD+ + UDP-N-acetylmuramate in the cytosol. UAGHD, no gene assigned.

Biomass and maintenance functions
- ATP + H2O -> ADP + H+ + Phosphate in the cytosol. ATP maintenance requirement (EC 3.6.1.15, 3.6.1.3, 3.6.1.5), no gene assigned.